Glycerophospholipid metabolism in Staphylococcus capitis VCU116 (part 1 of 2)
Subsystem of AGORA2 Staphylococcus capitis VCU116, a genome-scale metabolic model of Staphylococcus capitis VCU116, version 2.01. It holds 172 reactions and 58 genes.

1. 14-methyl-hexa-decanoyl-ACP[acyl-carrier-protein] transferase (AIHPDCOATA), EC 2.3.1.180
   14-methyl-hexa-decanoyl-ACP + CoA <-> acyl carrier protein + fa12coa,Anteiso-C17:0 CoA Anteisoheptadecanoyl-CoA  (cytosol)
   Genes: SEVCU116_RS07245 or WP_002435219.1

2. 2-methylbutanoyl-CoA[acyl-carrier-protein] transferase (2MBCOATA), EC 2.3.1.180
   2-methylbutanoyl-CoA(4-) + acyl carrier protein <-> 2-methylbutanoyl-ACP,2-methylbutyryl-ACP + CoA  (cytosol)
   Genes: SEVCU116_RS07245 or WP_002435219.1

3. 12-methyl-tetra-decanoyl-ACP[acyl-carrier-protein] transferase (AIPDCOATA), EC 2.3.1.180
   12-methyl-tetra-decanoyl-ACP + CoA <-> acyl carrier protein + fa4coa,Anteiso-C15:0 CoA Anteisopentadecanoyl-CoA  (cytosol)
   Genes: SEVCU116_RS07245 or WP_002435219.1

4. 2-methylpropionyl-CoA[acyl-carrier-protein] transferase (IBCOATA), EC 2.3.1.180
   acyl carrier protein + isobutyryl-CoA(4-) <-> 2-methylpropionyl-ACP,isobutyryl-ACP + CoA  (cytosol)
   Genes: WP_002435219.1 or SEVCU116_RS07245

5. 14-methyl-pentadecanoyl-ACP[acyl-carrier-protein] transferase (IHDCOATA), EC 2.3.1.180
   14-methyl-pentadecanoyl-ACP + CoA <-> acyl carrier protein + fa6coa,Iso-C16:0 CoA Isohexadecanoyl-CoA  (cytosol)
   Genes: WP_002435219.1 or SEVCU116_RS07245

6. 15-methyl-hexa-decanoyl-ACP[acyl-carrier-protein] transferase (IHPDCOATA), EC 2.3.1.180
   15-methyl-hexa-decanoyl-ACP + CoA <-> acyl carrier protein + fa11coa, Iso-C17:0 CoA Isoheptadecanoyl-CoA  (cytosol)
   Genes: SEVCU116_RS07245 or WP_002435219.1

7. 13-methyl-tetra-decanoyl-ACP[acyl-carrier-protein] transferase (IPDCOATA), EC 2.3.1.180
   13-methyl-tetra-decanoyl-ACP + CoA <-> acyl carrier protein + fa3coa,Iso-C15:0 CoA Isopentadecanoyl-CoA  (cytosol)
   Genes: SEVCU116_RS07245 or WP_002435219.1

8. 12-methyl-tridecanoyl-ACP[acyl-carrier-protein] transferase (ITDCOATA), EC 2.3.1.180
   12-methyl-tridecanoyl-ACP + CoA <-> acyl carrier protein + fa1coa,Iso-C14:0 CoA Isotetradecanoyl-CoA  (cytosol)
   Genes: SEVCU116_RS07245 or WP_002435219.1

9. 3-methylbutanoyl-CoA[acyl-carrier-protein] transferase (IVCOATA), EC 2.3.1.180
   acyl carrier protein + Isovaleryl-CoA <-> 3-methylbutanoyl-ACP,isovaleryl-ACP + CoA  (cytosol)
   Genes: SEVCU116_RS07245 or WP_002435219.1

10. hexadecanoyl-ACP[acyl-carrier-protein] transferase (PMTCOATA), EC 2.3.1.180
   CoA + Palmitoyl-ACP (n-C16:0ACP) <-> acyl carrier protein + Palmitoyl-CoA (n-C16:0CoA)  (cytosol)
   Genes: SEVCU116_RS07245 or WP_002435219.1

11. stearyl-ACP[acyl-carrier-protein] transferase (STCOATA), EC 2.3.1.180
   CoA + Octadecanoyl-ACP (n-C18:0ACP) <-> acyl carrier protein + Stearoyl-CoA (n-C18:0CoA)  (cytosol)
   Genes: SEVCU116_RS07245 or WP_002435219.1

12. tetradecanoyl-ACP[acyl-carrier-protein] transferase (TDCOATA), EC 2.3.1.180
   CoA + Myristoyl-ACP (n-C14:0ACP) <-> acyl carrier protein + Tetradecanoyl-CoA (n-C14:0CoA)  (cytosol)
   Genes: SEVCU116_RS07245 or WP_002435219.1

13. myristoyl-1-acylglycerol-3-phosphate O-acyltransferase (ACOAAGPAT140), EC 2.3.1.51
   1-tetradecanoyl-sn-glycerol 3-phosphate + Tetradecanoyl-CoA (n-C14:0CoA) -> CoA + 1,2-ditetradecanoyl-sn-glycerol 3-phosphate  (cytosol)
   Genes: WP_002434879.1 or SEVCU116_RS01735

14. CDP-diacylglycerol synthetase (n-C14:0) (DASYN140), EC 2.7.7.41
   CTP + H+ + 1,2-ditetradecanoyl-sn-glycerol 3-phosphate -> CDP-1,2-ditetradecanoylglycerol + Diphosphate  (cytosol)
   Genes: SEVCU116_RS07075 or WP_002436308.1

15. Phosphatidylglycerol synthase (n-C14:0) (PGSA140), EC 2.7.8.5
   CDP-1,2-ditetradecanoylglycerol + Glycerol 3-phosphate -> CMP + H+ + Phosphatidylglycerophosphate (ditetradecanoyl, n-C14:0)  (cytosol)
   Genes: SEVCU116_RS06965 or WP_002469863.1

16. stearoyl-1-acylglycerol-3-phosphate O-acyltransferase (ACOAAGPAT180), EC 2.3.1.51
   1-octadecanoyl-sn-glycerol 3-phosphate + Stearoyl-CoA (n-C18:0CoA) -> CoA + 1,2-dioctadecanoyl-sn-glycerol 3-phosphate  (cytosol)
   Genes: SEVCU116_RS01735 or WP_002434879.1

17. CDP-diacylglycerol synthetase (n-C18:0) (DASYN180), EC 2.7.7.41
   CTP + H+ + 1,2-dioctadecanoyl-sn-glycerol 3-phosphate -> CDP-1,2-dioctadecanoylglycerol + Diphosphate  (cytosol)
   Genes: SEVCU116_RS07075 or WP_002436308.1

18. Phosphatidylglycerol synthase (n-C18:0) (PGSA180), EC 2.7.8.5
   CDP-1,2-dioctadecanoylglycerol + Glycerol 3-phosphate -> CMP + H+ + Phosphatidylglycerophosphate (dioctadecanoyl, n-C18:0)  (cytosol)
   Genes: SEVCU116_RS06965 or WP_002469863.1

19. phosphatidylglycerol phosphate phosphatase (n-C18:0) (PGPP180), EC 3.1.3.27
   H2O + Phosphatidylglycerophosphate (dioctadecanoyl, n-C18:0) -> Phosphatidylglycerol (dioctadecanoyl, n-C18:0) + phosphate  (cytosol)

20. stearoyl-cardiolipin synthase (CLPNS180), EC 2.7.8.-
   2 Phosphatidylglycerol (dioctadecanoyl, n-C18:0) <-> cardiolipin (tetraoctadecanoyl, n-C18:0) + Glycerol  (cytosol)
   Genes: SEVCU116_RS10440 or SEVCU116_RS04855

21. myristoyl-cardiolipin synthase (CLPNS140), EC 2.7.8.-
   2 Phosphatidylglycerol (ditetradecanoyl, n-C14:0) <-> cardiolipin (tetratetradecanoyl, n-C14:0) + Glycerol  (cytosol)
   Genes: SEVCU116_RS10440 or SEVCU116_RS04855

22. palmitoyl-cardiolipin synthase (CLPNS160), EC 2.7.8.-
   2 Phosphatidylglycerol (dihexadecanoyl, n-C16:0) <-> cardiolipin (tetrahexadecanoyl, n-C16:0) + Glycerol  (cytosol)
   Genes: SEVCU116_RS10440 or SEVCU116_RS04855

23. anteisopentadecanoyl-cardiolipin synthase (CLPNSAI15), EC 2.7.8.-
   2 Phosphatidylglycerol (12-methyl-tetradecanoyl, anteiso-C15) <-> cardiolipin (12-methyl-tetradecanoyl, anteiso-C15) + Glycerol  (cytosol)
   Genes: SEVCU116_RS04855 or SEVCU116_RS10440

24. anteisoheptadecanoyl-cardiolipin synthase (CLPNSAI17), EC 2.7.8.-
   2 Phosphatidylglycerol (14-methyl-hexadecanoyl, anteiso-C17) <-> cardiolipin (14-methyl-hexadecanoyl, anteiso-C17) + Glycerol  (cytosol)
   Genes: SEVCU116_RS10440 or SEVCU116_RS04855

25. isotetradecanoyl-cardiolipin synthase (CLPNSI14), EC 2.7.8.-
   2 Phosphatidylglycerol (12-methyltridecanoyl, iso-C14) <-> cardiolipin (12-methyl-tridecanoyl, iso-C14) + Glycerol  (cytosol)
   Genes: SEVCU116_RS04855 or SEVCU116_RS10440

26. isopentadecanoyl-cardiolipin synthase (CLPNSI15), EC 2.7.8.-
   2 Phosphatidylglycerol (13-methyltetradecanoyl, iso-C15) <-> cardiolipin (13-methyl-tetradecanoyl, iso-C15) + Glycerol  (cytosol)
   Genes: SEVCU116_RS10440 or SEVCU116_RS04855

27. isohexadecanoyl-cardiolipin synthase (CLPNSI16), EC 2.7.8.-
   2 Phosphatidylglycerol (14-methylpentadecanoyl, iso-C16) <-> cardiolipin (14-methyl-pentadecanoyl, iso-C16) + Glycerol  (cytosol)
   Genes: SEVCU116_RS04855 or SEVCU116_RS10440

28. isoheptadecanoyl-cardiolipin synthase (CLPNSI17), EC 2.7.8.-
   2 Phosphatidylglycerol (15-methyl-hexadecanoyl, iso-C17) <-> cardiolipin (15-methyl-hexadecanoyl, iso-C17) + Glycerol  (cytosol)
   Genes: SEVCU116_RS10440 or SEVCU116_RS04855

29. Glycerol Kinase (GLYK), EC 2.7.1.30
   ATP + Glycerol -> ADP + Glycerol 3-phosphate + H+  (cytosol)
   Genes: SEVCU116_RS10365 or WP_002433942.1

30. glycerol-3-phosphate acyltransferase (C12:0) (G3PAT120), EC 2.3.1.15
   Dodecanoyl-ACP (n-C12:0ACP) + Glycerol 3-phosphate -> 1-acyl-sn-glycerol 3-phosphate(2-) + acyl carrier protein  (cytosol)
   Genes: SEVCU116_RS10630 and SEVCU116_RS07250

31. 1-tetradecanoyl-sn-glycerol 3-phosphate O-acyltransferase (n-C12:0) (AGPAT120), EC 2.3.1.51
   1-acyl-sn-glycerol 3-phosphate(2-) + Dodecanoyl-ACP (n-C12:0ACP) -> acyl carrier protein + 1,2-didodecanoyl-sn-glycerol 3-phosphate  (cytosol)
   Genes: WP_002434879.1 or SEVCU116_RS01735

32. CDP-diacylglycerol synthetase (n-C12:0) (DASYN120), EC 2.7.7.41
   CTP + H+ + 1,2-didodecanoyl-sn-glycerol 3-phosphate -> CDP-1,2-didodecanoylglycerol + Diphosphate  (cytosol)
   Genes: WP_002436308.1 or SEVCU116_RS07075

33. Phosphatidylglycerol synthase (n-C12:0) (PGSA120), EC 2.7.8.5
   CDP-1,2-didodecanoylglycerol + Glycerol 3-phosphate -> CMP + H+ + Phosphatidylglycerophosphate (didodecanoyl, n-C12:0)  (cytosol)
   Genes: SEVCU116_RS06965 or WP_002469863.1

34. Lysophospholipase L1 (2-acylglycerophosphotidate, n-C12:0) (LPLIPAL1A120), EC 3.1.1.5
   1-acyl-sn-glycerol 3-phosphate(2-) + H2O -> laurate + Glycerol 3-phosphate + H+  (cytosol)
   Genes: SEVCU116_RS10375 or WP_002433576.1 or SEVCU116_RS01925 or WP_002434756.1 or WP_002433286.1

35. glycerol-3-phosphate acyltransferase (C14:0) (G3PAT140), EC 2.3.1.15
   Glycerol 3-phosphate + Myristoyl-ACP (n-C14:0ACP) -> 1-tetradecanoyl-sn-glycerol 3-phosphate + acyl carrier protein  (cytosol)
   Genes: SEVCU116_RS10630 and SEVCU116_RS07250

36. 1-tetradecanoyl-sn-glycerol 3-phosphate O-acyltransferase (n-C14:0) (AGPAT140), EC 2.3.1.51
   1-tetradecanoyl-sn-glycerol 3-phosphate + Myristoyl-ACP (n-C14:0ACP) -> acyl carrier protein + 1,2-ditetradecanoyl-sn-glycerol 3-phosphate  (cytosol)
   Genes: SEVCU116_RS01735 or WP_002434879.1

37. Lysophospholipase L1 (2-acylglycerophosphotidate, n-C14:0) (LPLIPAL1A140), EC 3.1.1.5
   1-tetradecanoyl-sn-glycerol 3-phosphate + H2O -> Glycerol 3-phosphate + H+ + tetradecanoate (n-C14:0)  (cytosol)
   Genes: SEVCU116_RS01925 or WP_002433286.1 or WP_002434756.1 or SEVCU116_RS10375 or WP_002433576.1

38. glycerol-3-phosphate acyltransferase (C14:1) (G3PAT141), EC 2.3.1.15
   Glycerol 3-phosphate + cis-tetradec-7-enoyl-[acyl-carrier protein] (n-C14:1) -> 1-tetradec-7-enoyl-sn-glycerol 3-phosphate + acyl carrier protein  (cytosol)
   Genes: SEVCU116_RS07250 and SEVCU116_RS10630

39. 1-tetradec-7-enoyl-sn-glycerol 3-phosphate O-acyltransferase (n-C14:1) (AGPAT141), EC 2.3.1.51
   1-tetradec-7-enoyl-sn-glycerol 3-phosphate + cis-tetradec-7-enoyl-[acyl-carrier protein] (n-C14:1) -> acyl carrier protein + 1,2-ditetradec-7-enoyl-sn-glycerol 3-phosphate  (cytosol)
   Genes: WP_002434879.1 or SEVCU116_RS01735

40. CDP-diacylglycerol synthetase (n-C14:1) (DASYN141), EC 2.7.7.41
   CTP + H+ + 1,2-ditetradec-7-enoyl-sn-glycerol 3-phosphate -> CDP-1,2-ditetradec-7-enoylglycerol + Diphosphate  (cytosol)
   Genes: SEVCU116_RS07075 or WP_002436308.1

41. Phosphatidylglycerol synthase (n-C14:1) (PGSA141), EC 2.7.8.5
   CDP-1,2-ditetradec-7-enoylglycerol + Glycerol 3-phosphate -> CMP + H+ + Phosphatidylglycerophosphate (ditetradec-7-enoyl, n-C14:1)  (cytosol)
   Genes: WP_002469863.1 or SEVCU116_RS06965

42. Lysophospholipase L1 (2-acylglycerophosphotidate, n-C14:1) (LPLIPAL1A141), EC 3.1.1.5
   1-tetradec-7-enoyl-sn-glycerol 3-phosphate + H2O -> Glycerol 3-phosphate + H+ + tetradecenoate (n-C14:1)  (cytosol)
   Genes: WP_002434756.1 or WP_002433286.1 or SEVCU116_RS01925 or WP_002433576.1 or SEVCU116_RS10375

43. glycerol-3-phosphate acyltransferase (C16:0) (G3PAT160), EC 2.3.1.15
   Glycerol 3-phosphate + Palmitoyl-ACP (n-C16:0ACP) -> 1-hexadecanoyl-sn-glycerol 3-phosphate + acyl carrier protein  (cytosol)
   Genes: SEVCU116_RS07250 and SEVCU116_RS10630

44. palmitoyl-1-acylglycerol-3-phosphate O-acyltransferase (ACOAAGPAT160), EC 2.3.1.51
   1-hexadecanoyl-sn-glycerol 3-phosphate + Palmitoyl-CoA (n-C16:0CoA) -> CoA + 1,2-dihexadecanoyl-sn-glycerol 3-phosphate  (cytosol)
   Genes: WP_002434879.1 or SEVCU116_RS01735

45. CDP-diacylglycerol synthetase (n-C16:0) (DASYN160), EC 2.7.7.41
   CTP + H+ + 1,2-dihexadecanoyl-sn-glycerol 3-phosphate -> CDP-1,2-dihexadecanoylglycerol + Diphosphate  (cytosol)
   Genes: WP_002436308.1 or SEVCU116_RS07075

46. Phosphatidylglycerol synthase (n-C16:0) (PGSA160), EC 2.7.8.5
   CDP-1,2-dihexadecanoylglycerol + Glycerol 3-phosphate -> CMP + H+ + Phosphatidylglycerophosphate (dihexadecanoyl, n-C16:0)  (cytosol)
   Genes: SEVCU116_RS06965 or WP_002469863.1

47. 1-hexadecanoyl-sn-glycerol 3-phosphate O-acyltransferase (n-C16:0) (AGPAT160), EC 2.3.1.51
   1-hexadecanoyl-sn-glycerol 3-phosphate + Palmitoyl-ACP (n-C16:0ACP) -> acyl carrier protein + 1,2-dihexadecanoyl-sn-glycerol 3-phosphate  (cytosol)
   Genes: SEVCU116_RS01735 or WP_002434879.1

48. Lysophospholipase L1 (2-acylglycerophosphotidate, n-C16:0) (LPLIPAL1A160), EC 3.1.1.5
   1-hexadecanoyl-sn-glycerol 3-phosphate + H2O -> Glycerol 3-phosphate + H+ + Hexadecanoate (n-C16:0)  (cytosol)
   Genes: WP_002433576.1 or SEVCU116_RS10375 or WP_002434756.1 or WP_002433286.1 or SEVCU116_RS01925

49. glycerol-3-phosphate acyltransferase (C16:1) (G3PAT161), EC 2.3.1.15
   Glycerol 3-phosphate + cis-hexadec-9-enoyl-[acyl-carrier protein] (n-C16:1) -> 1-hexadec-9-enoyl-sn-glycerol 3-phosphate + acyl carrier protein  (cytosol)
   Genes: SEVCU116_RS10630 and SEVCU116_RS07250

50. 1-hexadec-7-enoyl-sn-glycerol 3-phosphate O-acyltransferase (n-C16:1) (AGPAT161), EC 2.3.1.51
   1-hexadec-9-enoyl-sn-glycerol 3-phosphate + cis-hexadec-9-enoyl-[acyl-carrier protein] (n-C16:1) -> acyl carrier protein + 1,2-dihexadec-9-enoyl-sn-glycerol 3-phosphate  (cytosol)
   Genes: WP_002434879.1 or SEVCU116_RS01735

51. CDP-diacylglycerol synthetase (n-C16:1) (DASYN161), EC 2.7.7.41
   CTP + H+ + 1,2-dihexadec-9-enoyl-sn-glycerol 3-phosphate -> CDP-1,2-dihexadec-9-enoylglycerol + Diphosphate  (cytosol)
   Genes: SEVCU116_RS07075 or WP_002436308.1

52. Phosphatidylglycerol synthase (n-C16:1) (PGSA161), EC 2.7.8.5
   CDP-1,2-dihexadec-9-enoylglycerol + Glycerol 3-phosphate -> CMP + H+ + Phosphatidylglycerophosphate (dihexadec-9-enoyl, n-C16:1)  (cytosol)
   Genes: WP_002469863.1 or SEVCU116_RS06965

53. Lysophospholipase L1 (2-acylglycerophosphotidate, n-C16:1) (LPLIPAL1A161), EC 3.1.1.5
   1-hexadec-9-enoyl-sn-glycerol 3-phosphate + H2O -> Glycerol 3-phosphate + H+ + Hexadecenoate (n-C16:1)  (cytosol)
   Genes: WP_002433576.1 or SEVCU116_RS10375 or WP_002434756.1 or WP_002433286.1 or SEVCU116_RS01925

54. glycerol-3-phosphate acyltransferase (C18:0) (G3PAT180), EC 2.3.1.15
   Glycerol 3-phosphate + Octadecanoyl-ACP (n-C18:0ACP) -> 1-octadecanoyl-sn-glycerol 3-phosphate + acyl carrier protein  (cytosol)
   Genes: SEVCU116_RS07250 and SEVCU116_RS10630

55. 1-octadecanoyl-sn-glycerol 3-phosphate O-acyltransferase (n-C18:0) (AGPAT180), EC 2.3.1.51
   1-octadecanoyl-sn-glycerol 3-phosphate + Octadecanoyl-ACP (n-C18:0ACP) -> acyl carrier protein + 1,2-dioctadecanoyl-sn-glycerol 3-phosphate  (cytosol)
   Genes: WP_002434879.1 or SEVCU116_RS01735

56. Lysophospholipase L1 (2-acylglycerophosphotidate, n-C18:0) (LPLIPAL1A180), EC 3.1.1.5
   1-octadecanoyl-sn-glycerol 3-phosphate + H2O -> Glycerol 3-phosphate + H+ + octadecanoate (n-C18:0)  (cytosol)
   Genes: SEVCU116_RS10375 or WP_002433576.1 or SEVCU116_RS01925 or WP_002433286.1 or WP_002434756.1

57. glycerol-3-phosphate acyltransferase (C18:1) (G3PAT181), EC 2.3.1.15
   Glycerol 3-phosphate + cis-octadec-11-enoyl-[acyl-carrier protein] (n-C18:1) -> 1-octadec-11-enoyl-sn-glycerol 3-phosphate + acyl carrier protein  (cytosol)
   Genes: SEVCU116_RS07250 and SEVCU116_RS10630

58. 1-octadec-7-enoyl-sn-glycerol 3-phosphate O-acyltransferase (n-C18:1) (AGPAT181), EC 2.3.1.51
   1-octadec-11-enoyl-sn-glycerol 3-phosphate + cis-octadec-11-enoyl-[acyl-carrier protein] (n-C18:1) -> acyl carrier protein + 1,2-dioctadec-11-enoyl-sn-glycerol 3-phosphate  (cytosol)
   Genes: WP_002434879.1 or SEVCU116_RS01735

59. CDP-diacylglycerol synthetase (n-C18:1) (DASYN181), EC 2.7.7.41
   CTP + H+ + 1,2-dioctadec-11-enoyl-sn-glycerol 3-phosphate -> CDP-1,2-dioctadec-11-enoylglycerol + Diphosphate  (cytosol)
   Genes: WP_002436308.1 or SEVCU116_RS07075

60. Phosphatidylglycerol synthase (n-C18:1) (PGSA181), EC 2.7.8.5
   CDP-1,2-dioctadec-11-enoylglycerol + Glycerol 3-phosphate -> CMP + H+ + Phosphatidylglycerophosphate (dioctadec-11-enoyl, n-C18:1)  (cytosol)
   Genes: WP_002469863.1 or SEVCU116_RS06965

61. Lysophospholipase L1 (2-acylglycerophosphotidate, n-C18:1) (LPLIPAL1A181), EC 3.1.1.5
   1-octadec-11-enoyl-sn-glycerol 3-phosphate + H2O -> Glycerol 3-phosphate + H+ + octadecenoate (n-C18:1)  (cytosol)
   Genes: WP_002434756.1 or WP_002433286.1 or SEVCU116_RS01925 or WP_002433576.1 or SEVCU116_RS10375

62. anteisopentadecanoyl-glycerol-3-phosphate O-acyltransferase (G3PATAI15), EC 2.3.1.15
   fa4coa,Anteiso-C15:0 CoA Anteisopentadecanoyl-CoA + Glycerol 3-phosphate + H+ -> 1-anteisopentadecanoyl-sn-glycerol 3-phosphate (12-methyl-tetradecanoyl, anteiso-C15) + CoA  (cytosol)
   Genes: SEVCU116_RS10630 and SEVCU116_RS07250

63. anteisopentadecanoyl-1-acylglycerol-3-phosphate O-acyltransferase (ACOAAGPATAI15), EC 2.3.1.51
   1-anteisopentadecanoyl-sn-glycerol 3-phosphate (12-methyl-tetradecanoyl, anteiso-C15) + fa4coa,Anteiso-C15:0 CoA Anteisopentadecanoyl-CoA -> CoA + H+ + 1,2-dianteisopentadecanoyl-sn-glycerol 3-phosphate (12-methyl-tetradecanoyl, anteiso-C15)  (cytosol)
   Genes: SEVCU116_RS01735 or WP_002434879.1

64. anteisopentadecanoyl-phosphatidate cytidylyltransferase (DASYNAI15), EC 2.7.7.41
   CTP + H+ + 1,2-dianteisopentadecanoyl-sn-glycerol 3-phosphate (12-methyl-tetradecanoyl, anteiso-C15) -> CDP-1,2-dianteisopentadecanoylglycerol (12-methyl-tetradecanoyl, anteiso-C15) + Diphosphate  (cytosol)
   Genes: WP_002436308.1 or SEVCU116_RS07075

65. anteisopentadecanoyl-CDPdiacylglycerolsn-glycerol-3-phosphate 3-phosphatidyltransferase (PGSAAI15), EC 2.7.8.5
   CDP-1,2-dianteisopentadecanoylglycerol (12-methyl-tetradecanoyl, anteiso-C15) + Glycerol 3-phosphate -> CMP + H+ + Phosphatidylglycerophosphate (12-methyl-tetradecanoyl, anteiso-C15)  (cytosol)
   Genes: SEVCU116_RS06965 or WP_002469863.1

66. anteisoheptadecanoyl-glycerol-3-phosphate O-acyltransferase (G3PATAI17), EC 2.3.1.15
   fa12coa,Anteiso-C17:0 CoA Anteisoheptadecanoyl-CoA + Glycerol 3-phosphate -> 1-anteisoheptadecanoyl-sn-glycerol 3-phosphate (14-methyl-hexadecanoyl, anteiso-C17) + CoA  (cytosol)
   Genes: SEVCU116_RS07250 and SEVCU116_RS10630

67. anteisoheptadecanoyl-1-acylglycerol-3-phosphate O-acyltransferase (ACOAAGPATAI17), EC 2.3.1.51
   1-anteisoheptadecanoyl-sn-glycerol 3-phosphate (14-methyl-hexadecanoyl, anteiso-C17) + fa12coa,Anteiso-C17:0 CoA Anteisoheptadecanoyl-CoA -> CoA + 1,2-dianteisoheptadecanoyl-sn-glycerol 3-phosphate (14-methyl-hexadecanoyl, anteiso-C17)  (cytosol)
   Genes: SEVCU116_RS01735 or WP_002434879.1

68. anteisoheptadecanoyl-phosphatidate cytidylyltransferase (DASYNAI17), EC 2.7.7.41
   CTP + H+ + 1,2-dianteisoheptadecanoyl-sn-glycerol 3-phosphate (14-methyl-hexadecanoyl, anteiso-C17) -> CDP-1,2-dianteisoheptadecanoylglycerol (14-methyl-hexadecanoyl, anteiso-C17) + Diphosphate  (cytosol)
   Genes: SEVCU116_RS07075 or WP_002436308.1

69. anteisoheptadecanoyl-CDPdiacylglycerolsn-glycerol-3-phosphate 3-phosphatidyltransferase (PGSAAI17), EC 2.7.8.5
   CDP-1,2-dianteisoheptadecanoylglycerol (14-methyl-hexadecanoyl, anteiso-C17) + Glycerol 3-phosphate -> CMP + H+ + Phosphatidylglycerophosphate (14-methyl-hexadecanoyl, anteiso-C17)  (cytosol)
   Genes: SEVCU116_RS06965 or WP_002469863.1

70. anteisoheptadecanoyl-Phosphatidylglycerophosphate phosphohydrolase (PGPPAI17), EC 3.1.3.27
   H2O + Phosphatidylglycerophosphate (14-methyl-hexadecanoyl, anteiso-C17) -> Phosphatidylglycerol (14-methyl-hexadecanoyl, anteiso-C17) + phosphate  (cytosol)

71. anteisoheptadecanoyl-CDPdiacylglycerol-serine O-phosphatidyltransferase (PSSAAI17), EC 2.7.8.8
   CDP-1,2-dianteisoheptadecanoylglycerol (14-methyl-hexadecanoyl, anteiso-C17) + L-serine -> CMP + H+ + Phosphatidylserine (14-methyl-hexadecanoyl, anteiso-C17)  (cytosol)

72. anteisoheptadecanoyl-phosphatidylserine decarboxylase (PSDAI17), EC 4.1.1.65
   H+ + Phosphatidylserine (14-methyl-hexadecanoyl, anteiso-C17) -> CO2 + Phosphatidylethanolamine (14-methyl-hexadecanoyl, anteiso-C17)  (cytosol)

73. anteisoheptadecanoyl-phosphatidic acid phosphatase (PAAI17P), EC 3.1.3.4
   H2O + 1,2-dianteisoheptadecanoyl-sn-glycerol 3-phosphate (14-methyl-hexadecanoyl, anteiso-C17) -> 1,2-Dianteisoheptadecanoyl-sn-glycerol + phosphate  (cytosol)

74. anteisoheptadecanoyl-UDP-glucosyltransferase (monoglucosyl) (AIHDUDPMG)
   1,2-Dianteisoheptadecanoyl-sn-glycerol + UDPglucose <-> H+ + Monoglucosyl-1,2 dianteisoheptadecanoylglycerol + UDP  (cytosol)
   Genes: SEVCU116_RS09235

75. anteisoheptadecanoyl-UDP-glucosyltransferase (diglucosyl) (AIHDUPDG)
   Monoglucosyl-1,2 dianteisoheptadecanoylglycerol + UDPglucose <-> Diglucosyl-1,2 dianteisoheptadecanoylglycerol + H+ + UDP  (cytosol)
   Genes: SEVCU116_RS09235

76. anteisoheptadecanoyl-Diacylglycerol kinase (IAHDGK), EC 2.7.1.107
   1,2-Dianteisoheptadecanoyl-sn-glycerol + ATP -> ADP + H+ + 1,2-dianteisoheptadecanoyl-sn-glycerol 3-phosphate (14-methyl-hexadecanoyl, anteiso-C17)  (cytosol)
   Genes: WP_002470037.1 or WP_002435922.1 or SEVCU116_RS11640

77. isotetradecanoyl-glycerol-3-phosphate O-acyltransferase (G3PATI14), EC 2.3.1.15
   Glycerol 3-phosphate + H+ + fa1coa,Iso-C14:0 CoA Isotetradecanoyl-CoA -> 1-isotetradecanoyl-sn-glycerol 3-phosphate (12-methyl-tridecanoyl, iso-C14) + CoA  (cytosol)
   Genes: SEVCU116_RS10630 and SEVCU116_RS07250

78. isotetradecanoyl-1-acylglycerol-3-phosphate O-acyltransferase (ACOAAGPATI14), EC 2.3.1.51
   1-isotetradecanoyl-sn-glycerol 3-phosphate (12-methyl-tridecanoyl, iso-C14) + fa1coa,Iso-C14:0 CoA Isotetradecanoyl-CoA -> CoA + H+ + 1,2-diisotetradecanoyl-sn-glycerol 3-phosphate (12-methyl-tridecanoyl, iso-C14)  (cytosol)
   Genes: WP_002434879.1 or SEVCU116_RS01735

79. isotetradecanoyl-phosphatidate cytidylyltransferase (DASYNI14), EC 2.7.7.41
   CTP + H+ + 1,2-diisotetradecanoyl-sn-glycerol 3-phosphate (12-methyl-tridecanoyl, iso-C14) -> CDP-1,2-diisotetradecanoylglycerol (12-methyl-tridecanoyl, iso-C14) + Diphosphate  (cytosol)
   Genes: WP_002436308.1 or SEVCU116_RS07075

80. isotetradecanoyl-CDPdiacylglycerolsn-glycerol-3-phosphate 3-phosphatidyltransferase (PGSAI14), EC 2.7.8.5
   CDP-1,2-diisotetradecanoylglycerol (12-methyl-tridecanoyl, iso-C14) + Glycerol 3-phosphate -> CMP + H+ + Phosphatidylglycerophosphate (12-methyltridecanoyl, iso-C14)  (cytosol)
   Genes: WP_002469863.1 or SEVCU116_RS06965

81. isopentadecanoyl-glycerol-3-phosphate O-acyltransferase (G3PATI15), EC 2.3.1.15
   Glycerol 3-phosphate + H+ + fa3coa,Iso-C15:0 CoA Isopentadecanoyl-CoA -> 1-isopentadecanoyl-sn-glycerol 3-phosphate (13-methyl-tetradecanoyl, iso-C15) + CoA  (cytosol)
   Genes: SEVCU116_RS10630 and SEVCU116_RS07250

82. isopentadecanoyl-1-acylglycerol-3-phosphate O-acyltransferase (ACOAAGPATI15), EC 2.3.1.51
   1-isopentadecanoyl-sn-glycerol 3-phosphate (13-methyl-tetradecanoyl, iso-C15) + fa3coa,Iso-C15:0 CoA Isopentadecanoyl-CoA -> CoA + H+ + 1,2-diisopentadecanoyl-sn-glycerol 3-phosphate (13-methyl-tetradecanoyl, iso-C15)  (cytosol)
   Genes: WP_002434879.1 or SEVCU116_RS01735

83. isopentadecanoyl-phosphatidate cytidylyltransferase (DASYNI15), EC 2.7.7.41
   CTP + H+ + 1,2-diisopentadecanoyl-sn-glycerol 3-phosphate (13-methyl-tetradecanoyl, iso-C15) -> CDP-1,2-diisopentadecanoylglycerol (13-methyl-tetradecanoyl, iso-C15) + Diphosphate  (cytosol)
   Genes: SEVCU116_RS07075 or WP_002436308.1

84. isopentadecanoyl-CDPdiacylglycerolsn-glycerol-3-phosphate 3-phosphatidyltransferase (PGSAI15), EC 2.7.8.5
   CDP-1,2-diisopentadecanoylglycerol (13-methyl-tetradecanoyl, iso-C15) + Glycerol 3-phosphate -> CMP + H+ + Phosphatidylglycerophosphate (13-methyltetradecanoyl, iso-C15)  (cytosol)
   Genes: WP_002469863.1 or SEVCU116_RS06965

85. isohexadecanoyl-glycerol-3-phosphate O-acyltransferase (G3PATI16), EC 2.3.1.15
   Glycerol 3-phosphate + H+ + fa6coa,Iso-C16:0 CoA Isohexadecanoyl-CoA -> 1-isohexadecanoyl-sn-glycerol 3-phosphate (14-methyl-pentadecanoyl, iso-C16) + CoA  (cytosol)
   Genes: SEVCU116_RS10630 and SEVCU116_RS07250

86. isohexadecanoyl-1-acylglycerol-3-phosphate O-acyltransferase (ACOAAGPATI16), EC 2.3.1.51
   1-isohexadecanoyl-sn-glycerol 3-phosphate (14-methyl-pentadecanoyl, iso-C16) + fa6coa,Iso-C16:0 CoA Isohexadecanoyl-CoA -> CoA + H+ + 1,2-diisohexadecanoyl-sn-glycerol 3-phosphate (14-methyl-pentadecanoyl, iso-C16)  (cytosol)
   Genes: WP_002434879.1 or SEVCU116_RS01735